Fatty acid metabolism - Cutibacterium acnes hdn-1
KEGG pathway pacn01212
Organism: Cutibacterium acnes hdn-1 (Prokaryotes > Bacteria > Actinomycetota > Cutibacterium)
Derived from the reference map by orthology, which does not show that the pathway is active here.
Only part of this genome's gene assignments is listed here.
Class: Pathway map

[Fatty acid biosynthesis, initiation (module M00082, partly present)]
1) Acetyl-CoA => Malonyl-CoA. ATP + Acetyl-CoA + HCO3- <=> ADP + Orthophosphate + Malonyl-CoA (R00742, EC 6.4.1.2). Catalysed by acetyl-CoA/propionyl-CoA/long-chain acyl-CoA carboxylase, biotin carboxylase, biotin carboxyl carrier protein: TIA1EST1_08485.
2) Malonyl-CoA => Malonyl-[acyl-carrier protein]. Malonyl-CoA + Acyl-carrier protein <=> CoA + Malonyl-[acyl-carrier protein] (R01626, EC 2.3.1.39). Catalysed by [acyl-carrier-protein] S-malonyltransferase: TIA1EST1_04835.
3) From the substrate of step 1: Acetyl-CoA => Acetyl-[acyl-carrier protein]. Reaction R01624.
4) Acetyl-[acyl-carrier protein] + Malonyl-[acyl-carrier protein] => Acetoacetyl-[acp]. Acetyl-[acyl-carrier protein] + Malonyl-[acyl-carrier protein] <=> Acetoacetyl-[acp] + CO2 + Acyl-carrier protein (R04355, EC 2.3.1.179). Catalysed by 3-oxoacyl-[acyl-carrier-protein] synthase II: TIA1EST1_04820.
* Alternative to steps 3-4: Acetyl-CoA + Malonyl-[acyl-carrier protein] => Acetoacetyl-[acp]. Acetyl-CoA + Malonyl-[acyl-carrier protein] <=> Acetoacetyl-[acp] + CoA + CO2 (R10707, EC 2.3.1.180). Catalysed by 3-oxoacyl-[acyl-carrier-protein] synthase III: TIA1EST1_04830.

[Further reactions]
* Acetoacetyl-[acp] => (3R)-3-Hydroxybutanoyl-[acyl-carrier protein]. (3R)-3-Hydroxybutanoyl-[acyl-carrier protein] + NADP+ <=> Acetoacetyl-[acp] + NADPH + H+ (R04533, EC 1.1.1.100). Catalysed by 3-oxoacyl-[acyl-carrier protein] reductase: TIA1EST1_08930.
* Butyryl-[acp] + Malonyl-[acyl-carrier protein] => 3-Oxohexanoyl-[acp]. Butyryl-[acp] + Malonyl-[acyl-carrier protein] <=> 3-Oxohexanoyl-[acp] + CO2 + Acyl-carrier protein (R04952, EC 2.3.1.179). Catalysed by 3-oxoacyl-[acyl-carrier-protein] synthase II: TIA1EST1_04820.
* 3-Oxohexanoyl-[acp] => (3R)-3-Hydroxyhexanoyl-[acyl-carrier protein]. (3R)-3-Hydroxyhexanoyl-[acyl-carrier protein] + NADP+ <=> 3-Oxohexanoyl-[acp] + NADPH + H+ (R04953, EC 1.1.1.100). Catalysed by 3-oxoacyl-[acyl-carrier protein] reductase: TIA1EST1_08930.
* Hexanoyl-[acp] + Malonyl-[acyl-carrier protein] => 3-Oxooctanoyl-[acp]. Hexanoyl-[acp] + Malonyl-[acyl-carrier protein] <=> 3-Oxooctanoyl-[acp] + CO2 + Acyl-carrier protein (R04957, EC 2.3.1.179). Catalysed by 3-oxoacyl-[acyl-carrier-protein] synthase II: TIA1EST1_04820.
* 3-Oxooctanoyl-[acp] => (3R)-3-Hydroxyoctanoyl-[acyl-carrier protein]. (3R)-3-Hydroxyoctanoyl-[acyl-carrier protein] + NADP+ <=> 3-Oxooctanoyl-[acp] + NADPH + H+ (R04536, EC 1.1.1.100). Catalysed by 3-oxoacyl-[acyl-carrier protein] reductase: TIA1EST1_08930.
* Octanoyl-[acp] + Malonyl-[acyl-carrier protein] => 3-Oxodecanoyl-[acp]. Octanoyl-[acp] + Malonyl-[acyl-carrier protein] <=> 3-Oxodecanoyl-[acp] + CO2 + Acyl-carrier protein (R04960, EC 2.3.1.179). Catalysed by 3-oxoacyl-[acyl-carrier-protein] synthase II: TIA1EST1_04820.
* 3-Oxodecanoyl-[acp] => (3R)-3-Hydroxydecanoyl-[acyl-carrier protein]. (3R)-3-Hydroxydecanoyl-[acyl-carrier protein] + NADP+ <=> 3-Oxodecanoyl-[acp] + NADPH (R04534, EC 1.1.1.100). Catalysed by 3-oxoacyl-[acyl-carrier protein] reductase: TIA1EST1_08930.
* Decanoyl-[acp] + Malonyl-[acyl-carrier protein] => 3-Oxododecanoyl-[acp]. Decanoyl-[acp] + Malonyl-[acyl-carrier protein] <=> 3-Oxododecanoyl-[acp] + CO2 + Acyl-carrier protein (R04963, EC 2.3.1.179). Catalysed by 3-oxoacyl-[acyl-carrier-protein] synthase II: TIA1EST1_04820.
* 3-Oxododecanoyl-[acp] => (3R)-3-Hydroxydodecanoyl-[acyl-carrier protein]. (3R)-3-Hydroxydodecanoyl-[acyl-carrier protein] + NADP+ <=> 3-Oxododecanoyl-[acp] + NADPH + H+ (R04964, EC 1.1.1.100). Catalysed by 3-oxoacyl-[acyl-carrier protein] reductase: TIA1EST1_08930.
* Dodecanoyl-[acyl-carrier protein] + Malonyl-[acyl-carrier protein] => 3-Oxotetradecanoyl-[acp]. Dodecanoyl-[acyl-carrier protein] + Malonyl-[acyl-carrier protein] <=> 3-Oxotetradecanoyl-[acp] + CO2 + Acyl-carrier protein (R04726, EC 2.3.1.179). Catalysed by 3-oxoacyl-[acyl-carrier-protein] synthase II: TIA1EST1_04820.
* 3-Oxotetradecanoyl-[acp] => (3R)-3-Hydroxytetradecanoyl-[acyl-carrier protein]. (3R)-3-Hydroxytetradecanoyl-[acyl-carrier protein] + NADP+ <=> 3-Oxotetradecanoyl-[acp] + NADPH + H+ (R04566, EC 1.1.1.100). Catalysed by 3-oxoacyl-[acyl-carrier protein] reductase: TIA1EST1_08930.
* Tetradecanoyl-[acp] + Malonyl-[acyl-carrier protein] => 3-Oxohexadecanoyl-[acp]. Tetradecanoyl-[acp] + Malonyl-[acyl-carrier protein] <=> 3-Oxohexadecanoyl-[acp] + CO2 + Acyl-carrier protein (R04968, EC 2.3.1.179). Catalysed by 3-oxoacyl-[acyl-carrier-protein] synthase II: TIA1EST1_04820.
* 3-Oxohexadecanoyl-[acp] => (3R)-3-Hydroxypalmitoyl-[acyl-carrier protein]. (3R)-3-Hydroxypalmitoyl-[acyl-carrier protein] + NADP+ <=> 3-Oxohexadecanoyl-[acp] + NADPH + H+ (R04543, EC 1.1.1.100). Catalysed by 3-oxoacyl-[acyl-carrier protein] reductase: TIA1EST1_08930.
* Hexadecanoic acid => Palmitoyl-CoA. ATP + Hexadecanoic acid + CoA <=> AMP + Palmitoyl-CoA + Diphosphate (R01280, EC 6.2.1.3). Catalysed by long-chain-fatty-acid---CoA ligase: TIA1EST1_07995, TIA1EST1_11020.
* Hexadecanoyl-[acp] => 3-Oxostearoyl-[acp]. Hexadecanoyl-[acp] + Malonyl-[acyl-carrier protein] <=> 3-Oxostearoyl-[acp] + Acyl-carrier protein + CO2 (R07762, EC 2.3.1.179). Catalysed by 3-oxoacyl-[acyl-carrier-protein] synthase II: TIA1EST1_04820.
* 3-Oxostearoyl-[acp] => (3R)-3-Hydroxyoctadecanoyl-[acyl-carrier protein]. 3-Oxostearoyl-[acp] + NADPH + H+ <=> (3R)-3-Hydroxyoctadecanoyl-[acyl-carrier protein] + NADP+ (R07763, EC 1.1.1.100). Catalysed by 3-oxoacyl-[acyl-carrier protein] reductase: TIA1EST1_08930.

[Modules complete in this genome]
* beta-Oxidation, acyl-CoA synthesis (M00086)
